purine deoxyribonucleosides degradation I in an organism or community that the file does not name
Subsystem of UTI89 (PaulineGHG/aucomana), a genome-scale metabolic model of an organism or community that the file does not name. It holds 4 reactions and 2 genes.

reaction | equation | compartment | EC | gene rule | PMID
adenosine deaminase | H+ + H2O + 2'-deoxyadenosine -> ammonium + 2'-deoxyinosine | cytosol | - | UTI89_C1811 | -
purine nucleoside phosphorylase | 2'-deoxyinosine + phosphate <-> hypoxanthine + 2-deoxy-α-D-ribose 1-phosphate | cytosol | - | UTI89_C5155 | -
purine nucleoside phosphorylase | 2'-deoxyadenosine + phosphate <-> adenine + 2-deoxy-α-D-ribose 1-phosphate | cytosol | - | UTI89_C5155 | -
purine nucleoside phosphorylase | 2'-deoxyguanosine + phosphate <-> guanine + 2-deoxy-α-D-ribose 1-phosphate | cytosol | - | UTI89_C5155 | -

Genes: UTI89_C1811, UTI89_C5155